iCN652 (dxg-9527/mqc): Purine and Pyrimidine Biosynthesis
Organism: Acinetobacter baumannii AYE
17 reactions and 17 genes.
The model file names no subsystems; reactions are grouped by the subsystem or pathway that their identifiers have in BiGG, VMH, KEGG or MetaCyc, so a group may be only a fragment of its pathway.

reaction | equation | compartment | EC | gene rule | PMID
GARFT: Phosphoribosylglycinamide formyltransferase | 10-Formyltetrahydrofolate + N1-(5-Phospho-D-ribosyl)glycinamide => N2-Formyl-N1-(5-phospho-D-ribosyl)glycinamide + H+ + 5,6,7,8-Tetrahydrofolate | cytosol | 2.1.2.2 | ABAYE0888 or ABAYE2179 | -
PRFGS: Phosphoribosylformylglycinamidine synthase | ATP C10H12N5O13P3 + N2-Formyl-N1-(5-phospho-D-ribosyl)glycinamide + L-Glutamine + H2O => ADP C10H12N5O10P2 + 2-(Formamido)-N1-(5-phospho-D-ribosyl)acetamidine + L-Glutamate + H+ + Phosphate | cytosol | 6.3.5.3 | ABAYE0912 | -
AICART: Phosphoribosylaminoimidazolecarboxamide formyltransferase | 10-Formyltetrahydrofolate + 5-Amino-1-(5-Phospho-D-ribosyl)imidazole-4-carboxamide <=> 5-Formamido-1-(5-phospho-D-ribosyl)imidazole-4-carboxamide + 5,6,7,8-Tetrahydrofolate | cytosol | 2.1.2.3 | ABAYE1367 | -
PRASCSi: Phosphoribosylaminoimidazolesuccinocarboxamide synthase | 5-amino-1-(5-phospho-D-ribosyl)imidazole-4-carboxylate + L-Aspartate + ATP C10H12N5O13P3 <=> (S)-2-[5-Amino-1-(5-phospho-D-ribosyl)imidazole-4-carboxamido]succinate + ADP C10H12N5O10P2 + H+ + Phosphate | cytosol | 6.3.2.6 | ABAYE0056 | -
ADSL2r: Adenylosuccinate lyase | (S)-2-[5-Amino-1-(5-phospho-D-ribosyl)imidazole-4-carboxamido]succinate <=> 5-Amino-1-(5-Phospho-D-ribosyl)imidazole-4-carboxamide + Fumarate | cytosol | 4.3.2.2 | ABAYE1039 | -
ADSL1r: Adenylsuccinate lyase | N6-(1,2-Dicarboxyethyl)-AMP <=> AMP C10H12N5O7P + Fumarate | cytosol | 4.3.2.2 | ABAYE1039 | -
ADSS: Adenylosuccinate synthase | L-Aspartate + GTP C10H12N5O14P3 + IMP => N6-(1,2-Dicarboxyethyl)-AMP + GDP C10H12N5O11P2 + 2 H+ + Phosphate | cytosol | 6.3.4.4 | ABAYE2592 | -
IMPD: IMP dehydrogenase | H2O + IMP + Nicotinamide adenine dinucleotide => H+ + Nicotinamide adenine dinucleotide - reduced + Xanthosine 5'-phosphate | cytosol | 1.1.1.205 | ABAYE0166 | -
GMPS2: GMP synthase | ATP C10H12N5O13P3 + L-Glutamine + H2O + Xanthosine 5'-phosphate => AMP C10H12N5O7P + L-Glutamate + GMP C10H12N5O8P + 2 H+ + Diphosphate | cytosol | 6.3.5.2 | ABAYE1456 or ABAYE3740 | -
GK2: Guanylate kinase  GMPdATP | DATP C10H12N5O12P3 + GMP C10H12N5O8P <=> DADP C10H12N5O9P2 + GDP C10H12N5O11P2 | cytosol | 2.7.4.8 | ABAYE0312 | -
ASPCT: Aspartate carbamoyltransferase | L-Aspartate + Carbamoyl phosphate <=> N-Carbamoyl-L-aspartate + H+ + Phosphate | cytosol | 2.1.3.2 | ABAYE2578 | -
DHORD2: Dihydoorotic acid dehydrogenase (quinone8) | (S)-Dihydroorotate + Ubiquinone-8 => Orotate C5H3N2O4 + Ubiquinol-8 | cytosol | - | ABAYE1278 | -
ORPT: Orotate phosphoribosyltransferase | Orotidine 5'-phosphate + Diphosphate <=> Orotate C5H3N2O4 + 5-Phospho-alpha-D-ribose 1-diphosphate | cytosol | 2.4.2.10 | ABAYE0144 | -
GLUPRT: Glutamine phosphoribosyldiphosphate amidotransferase | L-Glutamine + H2O + 5-Phospho-alpha-D-ribose 1-diphosphate => L-Glutamate + Diphosphate + 5-Phospho-beta-D-ribosylamine | cytosol | 2.4.2.14 | ABAYE1280 | -
DHORD5: Dihydroorotic acid (menaquinone-8) | (S)-Dihydroorotate + Menaquinone 8 => Menaquinol 8 + Orotate C5H3N2O4 | cytosol | - | ABAYE1278 | -
OMPDC: Orotidine-5'-phosphate decarboxylase | H+ + Orotidine 5'-phosphate => CO2 + UMP C9H11N2O9P | cytosol | 4.1.1.23 | ABAYE2058 | -
CTPS2: CTP synthase (glutamine) | ATP C10H12N5O13P3 + L-Glutamine + H2O + UTP C9H11N2O15P3 => ADP C10H12N5O10P2 + CTP C9H12N3O14P3 + L-Glutamate + 2 H+ + Phosphate | cytosol | 6.3.4.2 | ABAYE1667 | -

Genes: ABAYE1280, ABAYE0888, ABAYE2179, ABAYE0912, ABAYE0056, ABAYE1039, ABAYE1367, ABAYE2592, ABAYE0166, ABAYE1456, ABAYE3740, ABAYE0312, ABAYE2578, ABAYE1278, ABAYE0144, ABAYE2058, ABAYE1667